Parabacteroides merdae ATCC 43184 (medlocklab/iterative_pfba): Benzoate degradation
Organism: Parabacteroides merdae ATCC 43184
3 reactions and 4 genes.
The model file names no subsystems; reactions are grouped by the subsystem or pathway that their identifiers have in BiGG, VMH, KEGG or MetaCyc, so a group may be only a fragment of its pathway.

- H2O + 4-Carboxy-2-hydroxymuconate semialdehyde <=> Formate + H+ + 4-Methylene-2-oxoglutarate in the cytosol. rxn11610 (EC 3.7.1.-), encoded by 411477_._4_._peg_._2560.
- H+ + 4-Carboxymuconolactone => CO2 + 3-oxoadipate-enol-lactone in the cytosol. 4-Carboxymuconolactone carboxy-lyase (EC 4.1.1.44), encoded by 411477_._4_._peg_._3527 or 411477_._4_._peg_._3583 or 411477_._4_._peg_._3584.
- 2 H2O + 6-Ketoxycyclohex-1-ene-1-carboxyl-CoA <=> H+ + 3-Hydroxypimelyl-CoA in the cytosol. rxn03873 (EC 3.7.1.-, 3.7.1.21), encoded by 411477_._4_._peg_._2560.

Genes: 411477_._4_._peg_._2560, 411477_._4_._peg_._3527, 411477_._4_._peg_._3583, 411477_._4_._peg_._3584